One subsystem of AGORA2 Lactobacillus rhamnosus R0011, a genome-scale metabolic model of Lactobacillus rhamnosus R0011, version 2.01: 5 reactions and 7 genes.
Reactions are grouped by the subsystem they have in other AGORA2 strains.

1. Ferroxidase, EC 1.16.3.1
   4 Fe2+ + 4 H+ + O2 → 4 Fe3+ + 2 H2O  (cytoplasm)
   Genes: R0011_RS06730

2. GTP diphosphokinase, EC 2.7.6.5
   ATP + GTP → AMP + Guanosine 3-diphosphate 5-triphosphate + H+  (cytoplasm)
   Genes: R0011_RS10410 or yjbM or R0011_RS13250 or WP_005713932.1

3. Riboflavin Kinase, EC 2.7.1.26
   ATP + Riboflavin → ADP + FMN + H+  (cytoplasm)
   Genes: 880592.5.700_17_19.peg

4. FMN Adenylyltransferase, EC 2.7.7.2
   ATP + FMN + H+ → FAD + Diphosphate  (cytoplasm)
   Genes: 880592.5.700_17_19.peg

5. FMN reductase, EC 1.5.1.29
   FMN + H+ + NADH → Reduced FMN + NAD+  (cytoplasm)
   Genes: WP_005713345.1

Subsystem: Vitamin B2 metabolism